Reactions with no subsystem in an organism or community that the file does not name (part 1 of 8)
Subsystem of Model Exported from COBRA Toolbox (pwendering/COMMIT), a genome-scale metabolic model of an organism or community that the file does not name. It holds 1774 reactions and 974 genes.

reaction | equation | compartment | EC | gene rule | PMID
MNXR95031_c | H2O + P-methylbenzaldehyde + NAD+ => 2 H+ + NADH + P-toluate | cytosol | - | - | -
MNXR139350_c | H2O + P-methylbenzaldehyde + NADP+ <=> H+ + P-toluate + NADPH | cytosol | - | Soil761|Soil761.peg.4640 | -
MNXR95377_c | H2O + N2-Acetyl-L-ornithine => Acetate + Ornithine | cytosol | - | Soil761|Soil761.peg.713 | -
MNXR95269_c | Acetate + ATP <=> Acetyl phosphate + ADP | cytosol | - | Soil761|Soil761.peg.2071 | -
MNXR103319_c | Acetyl-CoA + Phosphate <=> CoA + Acetyl phosphate | cytosol | - | Soil761|Soil761.peg.2063 | -
MNXR95427_c | H2O + Acetyl phosphate => H+ + Acetate + Phosphate | cytosol | - | Soil761|Soil761.peg.4023 | -
MNXR95413_c | CoA + Acetate + ATP => Diphosphate + AMP + Acetyl-CoA | cytosol | - | Soil761|Soil761.peg.1945 or Soil761|Soil761.peg.2111 or Soil761|Soil761.peg.242 | -
MNXR95204_c | CoA + 3-Oxooctadecanoyl-CoA <=> Acetyl-CoA + Palmitoyl-CoA (n-C16:0CoA) | cytosol | - | Soil761|Soil761.peg.2732 or Soil761|Soil761.peg.698 | -
MNXR95219_c | Acetyl-CoA + ATP + Bicarbonate => H+ + Malonyl-CoA + ADP + Phosphate | cytosol | - | Soil761|Soil761.peg.2704 or (Soil761|Soil761.peg.2704 and Soil761|Soil761.peg.3457) | -
MNXR99382_c | 3 H+ + Malonyl-CoA + 2 NADPH + Octanoate (n-C8:0) => CoA + CO2 + Decanoate (n-C10:0) + H2O + 2 NADP+ | cytosol | - | Soil761|Soil761.peg.3713 | -
MNXR95147_c | Decanoate (n-C10:0) + ATP + Acyl carrier protein => Diphosphate + AMP + Decanoyl-ACP (n-C10:0ACP) | cytosol | - | Soil761|Soil761.peg.4077 | -
MNXR94955_c | H+ + Malonyl-[acyl-carrier protein] + Decanoyl-ACP (n-C10:0ACP) => CO2 + 3-Oxododecanoyl-[acyl-carrier protein] + Acyl carrier protein | cytosol | - | Soil761|Soil761.peg.379 or Soil761|Soil761.peg.6 | -
MNXR94942_c | H+ + 3-Oxododecanoyl-[acyl-carrier protein] + NADPH <=> (R)-3-Hydroxydodecanoyl-[acyl-carrier protein] + NADP+ | cytosol | - | Soil761|Soil761.peg.198 or Soil761|Soil761.peg.3291 or Soil761|Soil761.peg.3333 or Soil761|Soil761.peg.3879 or Soil761|Soil761.peg.699 or Soil761|Soil761.peg.872 | -
MNXR94870_c | CoA + (R)-3-Hydroxydodecanoyl-[acyl-carrier protein] <=> (R)-3-Hydroxydodecanoyl-CoA + Acyl carrier protein | cytosol | - | - | -
MNXR104021_c | H+ + NADPH + 3-Oxododecanoyl-CoA <=> (R)-3-Hydroxydodecanoyl-CoA + NADP+ | cytosol | - | Soil761|Soil761.peg.3333 | -
MNXR94872_c | CoA + (R)-3-Hydroxytetradecanoyl-[acyl-carrier protein] <=> (R)-3-hydroxytetradecanoyl-coa + Acyl carrier protein | cytosol | - | - | -
MNXR104022_c | H+ + NADPH + 3-Oxotetradecanoyl-CoA <=> (R)-3-hydroxytetradecanoyl-coa + NADP+ | cytosol | - | Soil761|Soil761.peg.3333 | -
MNXR94875_c | (R)-3-Hydroxyoctanoyl-[acyl-carrier protein] + CoA <=> (R)-Hydroxyoctanoyl-CoA + Acyl carrier protein | cytosol | - | - | -
MNXR104024_c | H+ + NADPH + 3-Oxooctanoyl-CoA <=> (R)-Hydroxyoctanoyl-CoA + NADP+ | cytosol | - | Soil761|Soil761.peg.3333 | -
MNXR95138_c | Tetradecanoate (n-C14:0) + ATP + Acyl carrier protein => Diphosphate + AMP + Myristoyl-ACP (n-C14:0ACP) | cytosol | - | Soil761|Soil761.peg.4077 | -
MNXR94959_c | H+ + Malonyl-[acyl-carrier protein] + Myristoyl-ACP (n-C14:0ACP) => CO2 + 3-Oxohexadecanoyl-[acyl-carrier protein] + Acyl carrier protein | cytosol | - | Soil761|Soil761.peg.379 or Soil761|Soil761.peg.6 | -
MNXR94946_c | H+ + 3-Oxohexadecanoyl-[acyl-carrier protein] + NADPH <=> R-3-hydroxypalmitoyl-[acyl-carrier protein] + NADP+ | cytosol | - | Soil761|Soil761.peg.198 or Soil761|Soil761.peg.3291 or Soil761|Soil761.peg.3333 or Soil761|Soil761.peg.3879 or Soil761|Soil761.peg.699 or Soil761|Soil761.peg.872 | -
MNXR94881_c | R-3-hydroxypalmitoyl-[acyl-carrier protein] => H2O + Trans-Hexadec-2-enoyl-[acyl-carrier protein] | cytosol | - | - | -
MNXR97856_c | H+ + Trans-Hexadec-2-enoyl-[acyl-carrier protein] + NADPH => Palmitoyl-ACP (n-C16:0ACP) + NADP+ | cytosol | - | - | -
MNXR94961_c | H+ + Malonyl-[acyl-carrier protein] + Palmitoyl-ACP (n-C16:0ACP) => CO2 + 3-Oxooctadecanoyl-[acyl-carrier protein] + Acyl carrier protein | cytosol | - | Soil761|Soil761.peg.379 or Soil761|Soil761.peg.6 | -
MNXR94948_c | H+ + 3-Oxooctadecanoyl-[acyl-carrier protein] + NADPH <=> NADP+ + (R)-3-Hydroxyoctadecanoyl-[acyl-carrier protein] | cytosol | - | Soil761|Soil761.peg.198 or Soil761|Soil761.peg.3291 or Soil761|Soil761.peg.3333 or Soil761|Soil761.peg.3879 or Soil761|Soil761.peg.699 or Soil761|Soil761.peg.872 | -
MNXR94883_c | (R)-3-Hydroxyoctadecanoyl-[acyl-carrier protein] => H2O + Trans-octadec-2-enoyl-[acyl-carrier protein] | cytosol | - | - | -
MNXR97859_c | H+ + NADH + Trans-octadec-2-enoyl-[acyl-carrier protein] => Octadecanoyl-ACP (n-C18:0ACP) + NAD+ | cytosol | - | - | -
MNXR95400_c | H+ + Octadecanoyl-ACP (n-C18:0ACP) + Phosphate => Octadecanoyl-phosphate (n-C18:0) + Acyl carrier protein | cytosol | - | - | -
MNXR95881_c | Octadecanoyl-phosphate (n-C18:0) + H2O => 2 H+ + Octadecanoate (n-C18:0) + Phosphate | cytosol | - | Soil761|Soil761.peg.4023 | -
MNXR94762_c | Octadecanoate (n-C18:0) + ATP + 2-Acyl-sn-glycero-3-phosphoethanolamine (n-C18:0) => Diphosphate + AMP + Phosphatidylethanolamine (dioctadecanoyl, n-C18:0) | cytosol | - | Soil761|Soil761.peg.4077 | -
MNXR102979_c | H2O + Phosphatidylethanolamine (dioctadecanoyl, n-C18:0) => H+ + Octadecanoate (n-C18:0) + 2-Acyl-sn-glycero-3-phosphoethanolamine (n-C18:0) | cytosol | - | - | -
MNXR94776_c | 2-Acyl-sn-glycero-3-phosphoglycerol (n-C18:0) + Octadecanoate (n-C18:0) + ATP => Diphosphate + AMP + Phosphatidylglycerol (dioctadecanoyl, n-C18:0) | cytosol | - | Soil761|Soil761.peg.4077 | -
MNXR95145_c | Octadecanoate (n-C18:0) + ATP + Acyl carrier protein => Diphosphate + AMP + Octadecanoyl-ACP (n-C18:0ACP) | cytosol | - | Soil761|Soil761.peg.4077 | -
MNXR95565_c | Octadecanoyl-ACP (n-C18:0ACP) + 1-octadecanoyl-sn-glycerol 3-phosphate => 1,2-dioctadecanoyl-sn-glycerol 3-phosphate + Acyl carrier protein | cytosol | - | Soil761|Soil761.peg.4223 | -
MNXR97160_c | H+ + 1,2-dioctadecanoyl-sn-glycerol 3-phosphate + CTP => Diphosphate + CDP-1,2-dioctadecanoylglycerol | cytosol | - | - | -
MNXR102595_c | CDP-1,2-dioctadecanoylglycerol + Glycerol 3-phosphate => H+ + CMP + Phosphatidylglycerophosphate (dioctadecanoyl, n-C18:0) | cytosol | - | - | -
MNXR119824_c | 1-octadecanoyl-sn-glycerol 3-phosphate + a stearoyl-[acp] <=> 1,2-dioctadecanoyl-sn-glycerol 3-phosphate + Acyl carrier protein | cytosol | - | Soil761|Soil761.peg.632 | -
MNXR95141_c | ATP + Tetradecenoate (n-C14:1) + Acyl carrier protein => Diphosphate + AMP + Cis-tetradec-7-enoyl-[acyl-carrier protein] (n-C14:1) | cytosol | - | Soil761|Soil761.peg.4077 | -
MNXR94960_c | H+ + Cis-tetradec-7-enoyl-[acyl-carrier protein] (n-C14:1) + Malonyl-[acyl-carrier protein] => CO2 + 3-oxo-cis-palm-9-eoyl-[acyl-carrier protein] + Acyl carrier protein | cytosol | - | Soil761|Soil761.peg.379 or Soil761|Soil761.peg.6 | -
MNXR94947_c | H+ + NADPH + 3-oxo-cis-palm-9-eoyl-[acyl-carrier protein] => NADP+ + (R)-3-hydroxy-cis-palm-9-eoyl-[acyl-carrier protein] | cytosol | - | Soil761|Soil761.peg.198 or Soil761|Soil761.peg.3291 or Soil761|Soil761.peg.3333 or Soil761|Soil761.peg.3879 or Soil761|Soil761.peg.699 or Soil761|Soil761.peg.872 | -
MNXR94882_c | (R)-3-hydroxy-cis-palm-9-eoyl-[acyl-carrier protein] => H2O + Trans-3-cis-9-palmitoleoyl-[acyl-carrier protein] | cytosol | - | - | -
MNXR97858_c | H+ + Trans-3-cis-9-palmitoleoyl-[acyl-carrier protein] + NADPH => NADP+ + Cis-hexadec-9-enoyl-[acyl-carrier protein] (n-C16:1) | cytosol | - | - | -
MNXR94962_c | H+ + Malonyl-[acyl-carrier protein] + Cis-hexadec-9-enoyl-[acyl-carrier protein] (n-C16:1) => CO2 + 3-oxo-cis-vacc-11-enoyl-[acyl-carrier protein] + Acyl carrier protein | cytosol | - | Soil761|Soil761.peg.379 or Soil761|Soil761.peg.6 | -
MNXR94949_c | H+ + NADPH + 3-oxo-cis-vacc-11-enoyl-[acyl-carrier protein] => NADP+ + (R)-3-hydroxy-cis-vacc-11-enoyl-[acyl-carrier protein] | cytosol | - | Soil761|Soil761.peg.198 or Soil761|Soil761.peg.3291 or Soil761|Soil761.peg.3333 or Soil761|Soil761.peg.3879 or Soil761|Soil761.peg.699 or Soil761|Soil761.peg.872 | -
MNXR94884_c | (R)-3-hydroxy-cis-vacc-11-enoyl-[acyl-carrier protein] => H2O + Trans-3-cis-11-vacceoyl-[acyl-carrier protein] | cytosol | - | - | -
MNXR97861_c | H+ + NADH + Trans-3-cis-11-vacceoyl-[acyl-carrier protein] => NAD+ + Cis-octadec-11-enoyl-[acyl-carrier protein] (n-C18:1) | cytosol | - | - | -
MNXR95401_c | H+ + Cis-octadec-11-enoyl-[acyl-carrier protein] (n-C18:1) + Phosphate => Octadecanoyl-phosphate (n-C18:1) + Acyl carrier protein | cytosol | - | - | -
MNXR95882_c | Octadecanoyl-phosphate (n-C18:1) + H2O => 2 H+ + Octadecenoate (n-C18:1) + Phosphate | cytosol | - | Soil761|Soil761.peg.4023 | -
MNXR94763_c | ATP + Octadecenoate (n-C18:1) + 2-Acyl-sn-glycero-3-phosphoethanolamine (n-C18:1) => Diphosphate + AMP + Phosphatidylethanolamine (dioctadec-11-enoyl, n-C18:1) | cytosol | - | Soil761|Soil761.peg.4077 | -
MNXR94777_c | ATP + Octadecenoate (n-C18:1) + 2-Acyl-sn-glycero-3-phosphoglycerol (n-C18:1) => Diphosphate + AMP + Phosphatidylglycerol (dioctadec-11-enoyl, n-C18:1) | cytosol | - | Soil761|Soil761.peg.4077 | -
MNXR95144_c | ATP + Octadecenoate (n-C18:1) + Acyl carrier protein => Diphosphate + AMP + Cis-octadec-11-enoyl-[acyl-carrier protein] (n-C18:1) | cytosol | - | Soil761|Soil761.peg.4077 | -
MNXR95567_c | Cis-octadec-11-enoyl-[acyl-carrier protein] (n-C18:1) + 1-octadec-11-enoyl-sn-glycerol 3-phosphate => 1,2-dioctadec-11-enoyl-sn-glycerol 3-phosphate + Acyl carrier protein | cytosol | - | Soil761|Soil761.peg.4223 | -
MNXR97161_c | H+ + CTP + 1,2-dioctadec-11-enoyl-sn-glycerol 3-phosphate => Diphosphate + CDP-1,2-dioctadec-11-enoylglycerol | cytosol | - | - | -
MNXR102596_c | CDP-1,2-dioctadec-11-enoylglycerol + Glycerol 3-phosphate => H+ + CMP + Phosphatidylglycerophosphate (dioctadec-11-enoyl, n-C18:1) | cytosol | - | - | -
MNXR95142_c | Hexadecanoate (n-C16:0) + ATP + Acyl carrier protein => Diphosphate + AMP + Palmitoyl-ACP (n-C16:0ACP) | cytosol | - | Soil761|Soil761.peg.4077 | -
MNXR95398_c | H+ + Palmitoyl-ACP (n-C16:0ACP) + Phosphate => Hexadecanoyl-phosphate (n-C16:0) + Acyl carrier protein | cytosol | - | - | -
MNXR95879_c | Hexadecanoyl-phosphate (n-C16:0) + H2O => 2 H+ + Hexadecanoate (n-C16:0) + Phosphate | cytosol | - | Soil761|Soil761.peg.4023 | -
MNXR94760_c | Hexadecanoate (n-C16:0) + ATP + 2-Acyl-sn-glycero-3-phosphoethanolamine (n-C16:0) => Diphosphate + AMP + Phosphatidylethanolamine (dihexadecanoyl, n-C16:0) | cytosol | - | Soil761|Soil761.peg.4077 | -
MNXR102977_c | H2O + Phosphatidylethanolamine (dihexadecanoyl, n-C16:0) => H+ + Hexadecanoate (n-C16:0) + 2-Acyl-sn-glycero-3-phosphoethanolamine (n-C16:0) | cytosol | - | - | -
MNXR94774_c | Hexadecanoate (n-C16:0) + ATP + 2-Acyl-sn-glycero-3-phosphoglycerol (n-C16:0) => Diphosphate + AMP + Phosphatidylglycerol (dihexadecanoyl, n-C16:0) | cytosol | - | Soil761|Soil761.peg.4077 | -
MNXR99153_c | Hexadecanoate (n-C16:0) + CoA + ATP => Diphosphate + AMP + Palmitoyl-CoA (n-C16:0CoA) | cytosol | - | Soil761|Soil761.peg.2344 or Soil761|Soil761.peg.4236 or Soil761|Soil761.peg.4540 or Soil761|Soil761.peg.661 | -
MNXR95301_c | FAD + Palmitoyl-CoA (n-C16:0CoA) <=> FADH2 + Trans-Hexadec-2-enoyl-CoA | cytosol | - | Soil761|Soil761.peg.4560 | -
MNXR96941_c | Hexadecenoyl-CoA (n-C16:1CoA) <=> Trans-Hexadec-2-enoyl-CoA | cytosol | - | Soil761|Soil761.peg.2047 or Soil761|Soil761.peg.211 or Soil761|Soil761.peg.2159 | -
MNXR95316_c | H+ + NADH + Trans-Hexadec-2-enoyl-CoA => NAD+ + Palmitoyl-CoA (n-C16:0CoA) | cytosol | - | Soil761|Soil761.peg.714 | -
MNXR97238_c | H+ + O2 + NADPH + Palmitoyl-CoA (n-C16:0CoA) => 2 H2O + NADP+ + Hexadecenoyl-CoA (n-C16:1CoA) | cytosol | - | Soil761|Soil761.peg.1085 | -
MNXR99132_c | H2O + Hexadecenoyl-CoA (n-C16:1CoA) => H+ + CoA + Hexadecenoate (n-C16:1) | cytosol | - | Soil761|Soil761.peg.1002 or Soil761|Soil761.peg.1790 | -
MNXR94761_c | ATP + 2-Acyl-sn-glycero-3-phosphoethanolamine (n-C16:1) + Hexadecenoate (n-C16:1) => Diphosphate + AMP + Phosphatidylethanolamine (dihexadec-9enoyl, n-C16:1) | cytosol | - | Soil761|Soil761.peg.4077 | -
MNXR94775_c | ATP + 2-Acyl-sn-glycero-3-phosphoglycerol (n-C16:1) + Hexadecenoate (n-C16:1) => Diphosphate + AMP + Phosphatidylglycerol (dihexadec-9-enoyl, n-C16:1) | cytosol | - | Soil761|Soil761.peg.4077 | -
MNXR95143_c | ATP + Acyl carrier protein + Hexadecenoate (n-C16:1) => Diphosphate + AMP + Cis-hexadec-9-enoyl-[acyl-carrier protein] (n-C16:1) | cytosol | - | Soil761|Soil761.peg.4077 | -
MNXR95399_c | H+ + Cis-hexadec-9-enoyl-[acyl-carrier protein] (n-C16:1) + Phosphate => Hexadecanoyl-phosphate (n-C16:1) + Acyl carrier protein | cytosol | - | - | -
MNXR95880_c | Hexadecanoyl-phosphate (n-C16:1) + H2O => 2 H+ + Phosphate + Hexadecenoate (n-C16:1) | cytosol | - | Soil761|Soil761.peg.4023 | -
MNXR99156_c | CoA + ATP + Hexadecenoate (n-C16:1) => Diphosphate + AMP + Hexadecenoyl-CoA (n-C16:1CoA) | cytosol | - | Soil761|Soil761.peg.2344 or Soil761|Soil761.peg.4540 or Soil761|Soil761.peg.661 | -
MNXR99247_c | 8 CoA + 7 H2O + ATP + 6 FAD + 7 NAD+ + Hexadecenoate (n-C16:1) => 7 H+ + 7 NADH + Diphosphate + AMP + 8 Acetyl-CoA + 6 FADH2 | cytosol | - | Soil761|Soil761.peg.2048 and Soil761|Soil761.peg.4539 | -
MNXR95259_c | Acetyl-CoA + L-Glutamate => H+ + CoA + N-Acetyl-L-glutamate | cytosol | - | Soil761|Soil761.peg.3404 or Soil761|Soil761.peg.4662 | -
MNXR95256_c | ATP + N-Acetyl-L-glutamate => N-Acetyl-L-glutamyl 5-phosphate + ADP | cytosol | - | Soil761|Soil761.peg.4661 | -
MNXR95530_c | H+ + N-Acetyl-L-glutamyl 5-phosphate + NADPH => N-Acetyl-L-glutamate 5-semialdehyde + NADP+ + Phosphate | cytosol | - | Soil761|Soil761.peg.4663 | -
MNXR95388_c | 2-Oxoglutarate + N2-Acetyl-L-ornithine <=> N-Acetyl-L-glutamate 5-semialdehyde + L-Glutamate | cytosol | - | Soil761|Soil761.peg.4660 | -
MNXR101860_c | N-Acetyl-L-glutamate 5-semialdehyde + H2O => L-Glutamate 5-semialdehyde + Acetate | cytosol | - | Soil761|Soil761.peg.713 | -
MNXR99897_c | L-Glutamate 5-semialdehyde => H+ + 1-Pyrroline-5-carboxylate + H2O | cytosol | - | none (spontaneous) | -
MNXR102301_c | 1-Pyrroline-5-carboxylate + 2 H2O + NAD+ => H+ + NADH + L-Glutamate | cytosol | - | Soil761|Soil761.peg.1419 or Soil761|Soil761.peg.1979 or Soil761|Soil761.peg.2929 | -
MNXR95698_c | 2-Oxoglutarate + L-Alanine <=> Pyruvate + L-Glutamate | cytosol | - | Soil761|Soil761.peg.3041 | -
MNXR95260_c | H+ + 2-Oxobutanoate + Pyruvate => (S)-2-Aceto-2-hydroxybutanoate + CO2 | cytosol | - | Soil761|Soil761.peg.1517 or Soil761|Soil761.peg.2426 or Soil761|Soil761.peg.3857 or Soil761|Soil761.peg.4642 | -
MNXR100902_c | H+ + (S)-2-Aceto-2-hydroxybutanoate + NADPH => (R)-2,3-Dihydroxy-3-methylpentanoate + NADP+ | cytosol | - | Soil761|Soil761.peg.283 | -
MNXR97359_c | (R)-2,3-Dihydroxy-3-methylpentanoate => H2O + (S)-3-Methyl-2-oxopentanoate | cytosol | - | Soil761|Soil761.peg.1120 or Soil761|Soil761.peg.1448 | -
MNXR96228_c | 2-Oxoglutarate + L-Isoleucine <=> (S)-3-Methyl-2-oxopentanoate + L-Glutamate | cytosol | - | Soil761|Soil761.peg.273 | -
MNXR102174_c | CoA + (S)-3-Methyl-2-oxopentanoate + NAD+ => NADH + CO2 + 2-Methylbutanoyl-CoA | cytosol | - | Soil761|Soil761.peg.4366 or (Soil761|Soil761.peg.2235 and Soil761|Soil761.peg.4296) | -
MNXR95309_c | O2 + 2 2-Methylbutanoyl-CoA => 2 H2O + 2 Trans-2-Methylbut-2-enoyl-CoA | cytosol | - | Soil761|Soil761.peg.4362 or Soil761|Soil761.peg.714 | -
MNXR97894_c | H2O + Trans-2-Methylbut-2-enoyl-CoA <=> (S)-3-Hydroxy-2-methylbutyryl-CoA | cytosol | - | Soil761|Soil761.peg.2047 or Soil761|Soil761.peg.2159 | -
MNXR100550_c | (S)-3-Hydroxy-2-methylbutyryl-CoA + NAD+ <=> H+ + NADH + 2-Methyl-3-acetoacetyl-CoA | cytosol | - | - | -
MNXR95195_c | CoA + 2-Methyl-3-acetoacetyl-CoA => Acetyl-CoA + Propanoyl-CoA | cytosol | - | - | -
MNXR95376_c | Acetyl-CoA + Acyl carrier protein <=> CoA + Acetyl-ACP | cytosol | - | Soil761|Soil761.peg.3713 or Soil761|Soil761.peg.379 or Soil761|Soil761.peg.5 | -
MNXR100912_c | H+ + Acetyl-ACP + Malonyl-[acyl-carrier protein] => Acetoacetyl-ACP + CO2 + Acyl carrier protein | cytosol | - | Soil761|Soil761.peg.379 or Soil761|Soil761.peg.6 or (Soil761|Soil761.peg.379 and Soil761|Soil761.peg.6) | -
MNXR94950_c | H+ + Acetoacetyl-ACP + NADPH <=> NADP+ + (3R)-3-Hydroxyacyl-[acyl-carrier protein] | cytosol | - | Soil761|Soil761.peg.198 or Soil761|Soil761.peg.3291 or Soil761|Soil761.peg.3333 or Soil761|Soil761.peg.3879 or Soil761|Soil761.peg.699 or Soil761|Soil761.peg.872 | -
MNXR94885_c | (3R)-3-Hydroxyacyl-[acyl-carrier protein] => H2O + But-2-enoyl-[acyl-carrier protein] | cytosol | - | - | -
MNXR97864_c | H+ + But-2-enoyl-[acyl-carrier protein] + NADPH => NADP+ + Butyryl-ACP (n-C4:0ACP) | cytosol | - | - | -
MNXR94963_c | H+ + Malonyl-[acyl-carrier protein] + Butyryl-ACP (n-C4:0ACP) => CO2 + 3-Oxohexanoyl-[acyl-carrier protein] + Acyl carrier protein | cytosol | - | Soil761|Soil761.peg.379 or Soil761|Soil761.peg.6 | -
MNXR94952_c | H+ + 3-Oxohexanoyl-[acyl-carrier protein] + NADPH <=> (R)-3-Hydroxyhexanoyl-[acyl-carrier protein] + NADP+ | cytosol | - | Soil761|Soil761.peg.198 or Soil761|Soil761.peg.3291 or Soil761|Soil761.peg.3333 or Soil761|Soil761.peg.3879 or Soil761|Soil761.peg.699 or Soil761|Soil761.peg.872 | -
MNXR94887_c | (R)-3-Hydroxyhexanoyl-[acyl-carrier protein] => H2O + Trans-Hex-2-enoyl-[acyl-carrier protein] | cytosol | - | - | -
MNXR97866_c | H+ + Trans-Hex-2-enoyl-[acyl-carrier protein] + NADPH => NADP+ + Hexanoyl-ACP (n-C6:0ACP) | cytosol | - | - | -
MNXR94964_c | H+ + Malonyl-[acyl-carrier protein] + Hexanoyl-ACP (n-C6:0ACP) => CO2 + 3-Oxooctanoyl-[acyl-carrier protein] + Acyl carrier protein | cytosol | - | Soil761|Soil761.peg.379 or Soil761|Soil761.peg.6 | -
MNXR94953_c | H+ + 3-Oxooctanoyl-[acyl-carrier protein] + NADPH => (R)-3-Hydroxyoctanoyl-[acyl-carrier protein] + NADP+ | cytosol | - | Soil761|Soil761.peg.678 or Soil761|Soil761.peg.699 or Soil761|Soil761.peg.507 | -
MNXR95146_c | Dodecanoate (n-C12:0) + ATP + Acyl carrier protein => Diphosphate + AMP + Dodecanoyl-ACP (n-C12:0ACP) | cytosol | - | Soil761|Soil761.peg.4077 | -
MNXR94957_c | H+ + Malonyl-[acyl-carrier protein] + Dodecanoyl-ACP (n-C12:0ACP) => CO2 + 3-Oxotetradecanoyl-[acyl-carrier protein] + Acyl carrier protein | cytosol | - | Soil761|Soil761.peg.379 or Soil761|Soil761.peg.6 | -
MNXR94944_c | H+ + 3-Oxotetradecanoyl-[acyl-carrier protein] + NADPH => NADP+ + (R)-3-Hydroxytetradecanoyl-[acyl-carrier protein] | cytosol | - | Soil761|Soil761.peg.678 or Soil761|Soil761.peg.699 or Soil761|Soil761.peg.507 | -
MNXR95148_c | ATP + Octanoate (n-C8:0) + Acyl carrier protein => Diphosphate + AMP + Octanoyl-ACP (n-C8:0ACP) | cytosol | - | Soil761|Soil761.peg.4077 | -
MNXR94954_c | H+ + Malonyl-[acyl-carrier protein] + Octanoyl-ACP (n-C8:0ACP) => CO2 + 3-Oxodecanoyl-[acyl-carrier protein] + Acyl carrier protein | cytosol | - | Soil761|Soil761.peg.379 or Soil761|Soil761.peg.6 | -
MNXR94941_c | H+ + 3-Oxodecanoyl-[acyl-carrier protein] + NADPH => NADP+ + (R)-3-Hydroxydecanoyl-[acyl-carrier protein] | cytosol | - | Soil761|Soil761.peg.678 or Soil761|Soil761.peg.699 or Soil761|Soil761.peg.507 | -
MNXR94876_c | (R)-3-Hydroxydecanoyl-[acyl-carrier protein] => H2O + Trans-Dec-2-enoyl-[acyl-carrier protein] | cytosol | - | - | -
MNXR104659_c | Trans-Dec-2-enoyl-[acyl-carrier protein] <=> Cis-dec-3-enoyl-[acyl-carrier protein] (n-C10:1) | cytosol | - | - | -
MNXR94956_c | H+ + Malonyl-[acyl-carrier protein] + Cis-dec-3-enoyl-[acyl-carrier protein] (n-C10:1) => CO2 + 3-oxo-cis-dodec-5-enoyl-[acyl-carrier protein] + Acyl carrier protein | cytosol | - | Soil761|Soil761.peg.379 or Soil761|Soil761.peg.6 | -
MNXR94943_c | H+ + NADPH + 3-oxo-cis-dodec-5-enoyl-[acyl-carrier protein] => NADP+ + (R)-3-hydroxy-cis-dodec-5-enoyl-[acyl-carrier protein] | cytosol | - | Soil761|Soil761.peg.198 or Soil761|Soil761.peg.3291 or Soil761|Soil761.peg.3333 or Soil761|Soil761.peg.3879 or Soil761|Soil761.peg.699 or Soil761|Soil761.peg.872 | -
MNXR94878_c | (R)-3-hydroxy-cis-dodec-5-enoyl-[acyl-carrier protein] => H2O + Trans-3-cis-5-dodecenoyl-[acyl-carrier protein] | cytosol | - | - | -
MNXR97850_c | H+ + Trans-3-cis-5-dodecenoyl-[acyl-carrier protein] + NADPH => Cis-dodec-5-enoyl-[acyl-carrier protein] (n-C12:1) + NADP+ | cytosol | - | - | -
MNXR94958_c | H+ + Cis-dodec-5-enoyl-[acyl-carrier protein] (n-C12:1) + Malonyl-[acyl-carrier protein] => CO2 + 3-oxo-cis-myristol-7-eoyl-[acyl-carrier protein] + Acyl carrier protein | cytosol | - | Soil761|Soil761.peg.379 or Soil761|Soil761.peg.6 | -
MNXR94945_c | H+ + NADPH + 3-oxo-cis-myristol-7-eoyl-[acyl-carrier protein] => NADP+ + (R)-3-hydroxy-cis-myristol-7-eoyl-[acyl-carrier protein] | cytosol | - | Soil761|Soil761.peg.198 or Soil761|Soil761.peg.3291 or Soil761|Soil761.peg.3333 or Soil761|Soil761.peg.3879 or Soil761|Soil761.peg.699 or Soil761|Soil761.peg.872 | -
MNXR94880_c | (R)-3-hydroxy-cis-myristol-7-eoyl-[acyl-carrier protein] => H2O + Trans-3-cis-7-myristoleoyl-[acyl-carrier protein] | cytosol | - | - | -
MNXR97854_c | H+ + Trans-3-cis-7-myristoleoyl-[acyl-carrier protein] + NADPH => Cis-tetradec-7-enoyl-[acyl-carrier protein] (n-C14:1) + NADP+ | cytosol | - | - | -
MNXR95397_c | H+ + Cis-tetradec-7-enoyl-[acyl-carrier protein] (n-C14:1) + Phosphate => Tetradecanoyl-phosphate (n-C14:1) + Acyl carrier protein | cytosol | - | - | -
MNXR95878_c | Tetradecanoyl-phosphate (n-C14:1) + H2O => 2 H+ + Tetradecenoate (n-C14:1) + Phosphate | cytosol | - | Soil761|Soil761.peg.4023 | -
MNXR94759_c | ATP + 2-Acyl-sn-glycero-3-phosphoethanolamine (n-C14:1) + Tetradecenoate (n-C14:1) => Diphosphate + AMP + Phosphatidylethanolamine (ditetradec-7-enoyl, n-C14:1) | cytosol | - | Soil761|Soil761.peg.4077 | -
MNXR94773_c | ATP + 2-Acyl-sn-glycero-3-phosphoglycerol (n-C14:1) + Tetradecenoate (n-C14:1) => Diphosphate + AMP + Phosphatidylglycerol (ditetradec-7-enoyl, n-C14:1) | cytosol | - | Soil761|Soil761.peg.4077 | -
MNXR101421_c | Malonyl-CoA + Acyl carrier protein <=> CoA + Malonyl-[acyl-carrier protein] | cytosol | - | Soil761|Soil761.peg.3 or Soil761|Soil761.peg.3713 or Soil761|Soil761.peg.5 | -
MNXR96373_c | 11 H+ + Acetoacetyl-ACP + 3 Malonyl-[acyl-carrier protein] + 8 NADPH => 3 CO2 + 4 H2O + 8 NADP+ + 3 Acyl carrier protein + Decanoyl-ACP (n-C10:0ACP) | cytosol | - | Soil761|Soil761.peg.1043 or (Soil761|Soil761.peg.1043 and Soil761|Soil761.peg.699) | -
MNXR99388_c | 3 H+ + Malonyl-[acyl-carrier protein] + 2 NADPH + Decanoyl-ACP (n-C10:0ACP) => CO2 + H2O + 2 NADP+ + Dodecanoyl-ACP (n-C12:0ACP) + Acyl carrier protein | cytosol | - | Soil761|Soil761.peg.1043 or (Soil761|Soil761.peg.1043 and Soil761|Soil761.peg.699) | -
MNXR95395_c | H+ + Dodecanoyl-ACP (n-C12:0ACP) + Phosphate => Dodecanoly-phosphate (n-C12:0) + Acyl carrier protein | cytosol | - | - | -
MNXR95876_c | Dodecanoly-phosphate (n-C12:0) + H2O => 2 H+ + Dodecanoate (n-C12:0) + Phosphate | cytosol | - | Soil761|Soil761.peg.4023 | -
MNXR94757_c | Dodecanoate (n-C12:0) + ATP + 2-Acyl-sn-glycero-3-phosphoethanolamine (n-C12:0) => Diphosphate + AMP + Phosphatidylethanolamine (didodecanoyl, n-C12:0) | cytosol | - | Soil761|Soil761.peg.4077 | -
MNXR94771_c | Dodecanoate (n-C12:0) + ATP + 2-Acyl-sn-glycero-3-phosphoglycerol (n-C12:0) => Diphosphate + AMP + Phosphatidylglycerol (didodecanoyl, n-C12:0) | cytosol | - | Soil761|Soil761.peg.4077 | -
MNXR99390_c | 3 H+ + Dodecanoate (n-C12:0) + Malonyl-CoA + 2 NADPH => CoA + CO2 + Tetradecanoate (n-C14:0) + H2O + 2 NADP+ | cytosol | - | Soil761|Soil761.peg.3713 or Soil761|Soil761.peg.4 | -
MNXR94758_c | Tetradecanoate (n-C14:0) + ATP + 2-Acyl-sn-glycero-3-phosphoethanolamine (n-C14:0) => Diphosphate + AMP + Phosphatidylethanolamine (ditetradecanoyl, n-C14:0) | cytosol | - | Soil761|Soil761.peg.4077 | -
MNXR94772_c | Tetradecanoate (n-C14:0) + ATP + 2-Acyl-sn-glycero-3-phosphoglycerol (n-C14:0) => Diphosphate + AMP + Phosphatidylglycerol (ditetradecanoyl, n-C14:0) | cytosol | - | Soil761|Soil761.peg.4077 | -
MNXR99145_c | CoA + Tetradecanoate (n-C14:0) + ATP => Diphosphate + AMP + Tetradecanoyl-CoA (n-C14:0CoA) | cytosol | - | Soil761|Soil761.peg.2344 or Soil761|Soil761.peg.4540 or Soil761|Soil761.peg.661 | -
MNXR95300_c | Tetradecanoyl-CoA (n-C14:0CoA) + FAD <=> FADH2 + Trans-Tetradec-2-enoyl-CoA | cytosol | - | Soil761|Soil761.peg.4560 | -
MNXR96940_c | Tetradecenoyl-CoA (n-C14:1CoA) <=> Trans-Tetradec-2-enoyl-CoA | cytosol | - | Soil761|Soil761.peg.2047 or Soil761|Soil761.peg.211 or Soil761|Soil761.peg.2159 | -
MNXR95315_c | H+ + NADH + Trans-Tetradec-2-enoyl-CoA => Tetradecanoyl-CoA (n-C14:0CoA) + NAD+ | cytosol | - | Soil761|Soil761.peg.714 | -
MNXR99129_c | H2O + Tetradecanoyl-CoA (n-C14:0CoA) => H+ + CoA + Tetradecanoate (n-C14:0) | cytosol | - | Soil761|Soil761.peg.1002 or Soil761|Soil761.peg.1790 | -
MNXR99245_c | 7 CoA + Tetradecanoate (n-C14:0) + 6 H2O + ATP + 6 FAD + 6 NAD+ => 6 H+ + 6 NADH + Diphosphate + AMP + 7 Acetyl-CoA + 6 FADH2 | cytosol | - | (Soil761|Soil761.peg.2048 and Soil761|Soil761.peg.4539) or (Soil761|Soil761.peg.211 and Soil761|Soil761.peg.2732) | -
MNXR96920_c | H2O + Acetyl-CoA + Oxaloacetate => H+ + CoA + Citrate | cytosol | - | Soil761|Soil761.peg.3022 or Soil761|Soil761.peg.4209 | -
MNXR95384_c | Citrate <=> Isocitrate | cytosol | - | Soil761|Soil761.peg.2722 | -
MNXR100781_c | NADP+ + Isocitrate <=> CO2 + 2-Oxoglutarate + NADPH | cytosol | - | Soil761|Soil761.peg.2545 | -
MNXR95186_c | 4-Aminobutanoate + 2-Oxoglutarate => Succinic semialdehyde + L-Glutamate | cytosol | - | Soil761|Soil761.peg.2315 | -
MNXR104370_c | Succinic semialdehyde + Isochorismate => Pyruvate + 2-Succinyl-6-hydroxy-2,4-cyclohexadiene-1-carboxylate | cytosol | - | Soil761|Soil761.peg.2281 | -
MNXR104613_c | 2-Succinyl-6-hydroxy-2,4-cyclohexadiene-1-carboxylate => O-Succinylbenzoate + H2O | cytosol | - | Soil761|Soil761.peg.1710 or Soil761|Soil761.peg.2279 | -
MNXR104612_c | CoA + O-Succinylbenzoate + ATP => Diphosphate + O-Succinylbenzoyl-CoA + AMP | cytosol | - | Soil761|Soil761.peg.2030 or Soil761|Soil761.peg.3286 | -
MNXR102012_c | O-Succinylbenzoyl-CoA => CoA + 1,4-Dihydroxy-2-naphthoate | cytosol | - | Soil761|Soil761.peg.2031 | -
MNXR97406_c | 1,4-Dihydroxy-2-naphthoate + All-trans-Octaprenyl diphosphate => H+ + Diphosphate + CO2 + 2-Demethylmenaquinone 8 | cytosol | - | Soil761|Soil761.peg.2029 | -
MNXR95822_c | H+ + S-Adenosyl-L-methionine + 2-Demethylmenaquinone 8 => S-Adenosyl-L-homocysteine + Menaquinol 8 | cytosol | - | Soil761|Soil761.peg.2286 | -
MNXR97062_c | S-Adenosyl-L-methionine + Cytosine <=> H+ + S-Adenosyl-L-homocysteine + 5-Methylcytosine | cytosol | - | - | -
MNXR110922_c | S-Adenosyl-L-methionine + Uroporphyrinogen III <=> H+ + S-Adenosyl-L-homocysteine + Precorrin 1 | cytosol | - | Soil761|Soil761.peg.2302 or Soil761|Soil761.peg.2684 | -
MNXR110923_c | S-Adenosyl-L-methionine + Precorrin 1 <=> S-Adenosyl-L-homocysteine + Dihydrosirohydrochlorin | cytosol | - | Soil761|Soil761.peg.2302 or Soil761|Soil761.peg.2684 | -
MNXR95492_c | S-Adenosyl-L-homocysteine + H2O <=> Homocysteine + Adenosine | cytosol | - | Soil761|Soil761.peg.2648 | -
MNXR106903_c | Homocysteine + L-Serine <=> H2O + Cystathionine | cytosol | - | Soil761|Soil761.peg.2351 | -
MNXR107552_c | H+ + Succinate + Cystathionine <=> L-Cysteine + O-Succinyl-L-homoserine | cytosol | - | Soil761|Soil761.peg.3960 | -
MNXR96341_c | Dethiobiotin + L-Cysteine => 2 H+ + Biotin + L-Alanine | cytosol | - | Soil761|Soil761.peg.574 | -
MNXR138148_c | Dethiobiotin + 2 Sulfur <=> Biotin + Hydrogen sulfide | cytosol | - | Soil761|Soil761.peg.574 | -
MNXR138035_c | O Acetyl L homoserine + Hydrogen sulfide => H+ + Acetate + L-Homocysteine | cytosol | - | - | -
MNXR138197_c | L-Serine + L-Homocysteine => H2O + L-Cystathionine | cytosol | - | Soil761|Soil761.peg.2351 | -
MNXR138161_c | H2O + L-Cystathionine => Ammonium + Pyruvate + L-Homocysteine | cytosol | - | Soil761|Soil761.peg.4423 | -
MNXR138506_c | S-Adenosyl-L-methionine + L-Homocysteine => H+ + S-Adenosyl-L-homocysteine + L-Methionine | cytosol | - | Soil761|Soil761.peg.2526 or Soil761|Soil761.peg.2979 | -
MNXR138021_c | S-Adenosyl-L-homocysteine + H2O => Adenosine + L-Homocysteine | cytosol | - | Soil761|Soil761.peg.2648 | -
MNXR138507_c | S-Methyl-L-methionine + L-Homocysteine => H+ + 2 L-Methionine | cytosol | - | Soil761|Soil761.peg.2526 | -
MNXR101407_c | H2O + ATP + L-Methionine => Diphosphate + S-Adenosyl-L-methionine + Phosphate | cytosol | - | Soil761|Soil761.peg.804 | -
MNXR95819_c | S-Adenosyl-L-methionine + 2-Demethylmenaquinol 8 => H+ + S-Adenosyl-L-homocysteine + Menaquinol 8 | cytosol | - | Soil761|Soil761.peg.4515 | -
MNXR113966_c | 4 S-Adenosyl-L-methionine + tRNA containing 6-isopentenyladenosine + Sulfur donor <=> S-Adenosyl-L-homocysteine + 5'-Deoxyadenosine + L-Methionine + 2-Methylthio-N6-dimethylallyladenine in tRNA | cytosol | - | Soil761|Soil761.peg.4453 | -
MNXR113968_c | 2 S-Adenosyl-L-methionine + 2-Thio-N6-dimethylallyladenine in tRNA <=> S-Adenosyl-L-homocysteine + 2-Methylthio-N6-dimethylallyladenine in tRNA | cytosol | - | Soil761|Soil761.peg.4453 | -
MNXR113967_c | 2 S-Adenosyl-L-methionine + tRNA containing 6-isopentenyladenosine + Sulfur donor <=> 5'-Deoxyadenosine + L-Methionine + 2-Thio-N6-dimethylallyladenine in tRNA | cytosol | - | Soil761|Soil761.peg.4453 | -
MNXR101479_c | Hydrogen peroxide + L-Methionine => H2O + L-Methionine Sulfoxide | cytosol | - | none (spontaneous) | -
MNXR101484_c | L-Methionine Sulfoxide + Reduced thioredoxin => Oxidized thioredoxin + H2O + L-Methionine | cytosol | - | Soil761|Soil761.peg.1028 or Soil761|Soil761.peg.1748 or Soil761|Soil761.peg.4332 or (Soil761|Soil761.peg.1028 and Soil761|Soil761.peg.1748) or (Soil761|Soil761.peg.1028 and Soil761|Soil761.peg.4332) | -
MNXR104766_c | H+ + Oxidized thioredoxin + NADPH => NADP+ + Reduced thioredoxin | cytosol | - | Soil761|Soil761.peg.1748 or Soil761|Soil761.peg.1749 or Soil761|Soil761.peg.4332 or Soil761|Soil761.peg.931 | -
MNXR138594_c | L-methionine-R-sulfoxide + Reduced thioredoxin => Oxidized thioredoxin + H2O + L-Methionine | cytosol | - | Soil761|Soil761.peg.1028 or Soil761|Soil761.peg.1748 or Soil761|Soil761.peg.2738 or Soil761|Soil761.peg.4332 | -
MNXR138033_c | H+ + Thiosulfate + O Acetyl L homoserine + 2 Reduced thioredoxin <=> 3 Sulfite + 2 Oxidized thioredoxin + Acetate + L-Homocysteine | cytosol | - | Soil761|Soil761.peg.2352 or Soil761|Soil761.peg.4423 | -
MNXR135077_c | 3 H2O + Hydrogen sulfide + 3 Oxidized ferredoxin <=> 6 H+ + Sulfite + 3 Reduced ferredoxin | cytosol | - | Soil761|Soil761.peg.2293 | -
MNXR104650_c | 5 H+ + 3 Sulfite + 3 NADPH => 3 H2O + 3 NADP+ + hydrogen sulfide | cytosol | - | Soil761|Soil761.peg.200 | -
MNXR138828_c | O-Succinyl-L-homoserine + hydrogen sulfide <=> H+ + Succinate + L-Homocysteine | cytosol | - | Soil761|Soil761.peg.1391 | -
MNXR138591_c | 5-Methyltetrahydrofolate + L-Homocysteine => H+ + L-Methionine + 5,6,7,8-Tetrahydrofolate | cytosol | - | Soil761|Soil761.peg.1447 or Soil761|Soil761.peg.1605 | -
MNXR138590_c | Hydrogen peroxide + L-Methionine => H2O + L-methionine-R-sulfoxide | cytosol | - | none (spontaneous) | -
MNXR101555_c | Homocysteine + 5 Methyltetrahydropteroyltri L glutamate <=> Tetrahydropteroyltri L glutamate + L-Methionine | cytosol | - | Soil761|Soil761.peg.946 | -
MNXR136766_c | S-Adenosyl-L-methionine + Tetrahydropteroyltri L glutamate => H+ + S-Adenosyl-L-homocysteine + 5 Methyltetrahydropteroyltri L glutamate | cytosol | - | Soil761|Soil761.peg.946 | -
MNXR138611_c | 5 Methyltetrahydropteroyltri L glutamate + L-Homocysteine => Tetrahydropteroyltri L glutamate + L-Methionine | cytosol | - | Soil761|Soil761.peg.946 | -
MNXR100578_c | S-Methyl-L-methionine + Homocysteine <=> H+ + 2 L-Methionine | cytosol | - | Soil761|Soil761.peg.2526 | -
MNXR141853_c | Homocysteine + 5-Methyltetrahydrofolate <=> L-Methionine + Tetrahydrofolate | cytosol | - | Soil761|Soil761.peg.1447 | -
MNXR101474_c | H2O + L-Methionine => 2 Ammonium + 2-Oxobutanoate + methanethiol | cytosol | - | Soil761|Soil761.peg.2352 or Soil761|Soil761.peg.4423 or Soil761|Soil761.peg.1391 | -
MNXR102133_c | CoA + 2-Oxobutanoate + NAD+ => NADH + CO2 + Propanoyl-CoA | cytosol | - | Soil761|Soil761.peg.4366 | -
MNXR101664_c | CoA + NAD+ + Propanal <=> H+ + NADH + Propanoyl-CoA | cytosol | - | Soil761|Soil761.peg.3871 | -
MNXR103100_c | ATP + Bicarbonate + Propanoyl-CoA => H+ + ADP + (S)-Methylmalonyl-CoA + Phosphate | cytosol | - | Soil761|Soil761.peg.2696 or Soil761|Soil761.peg.4363 or Soil761|Soil761.peg.4364 | -
MNXR106756_c | Pyruvate + (S)-Methylmalonyl-CoA <=> Oxaloacetate + Propanoyl-CoA | cytosol | - | Soil761|Soil761.peg.4235 | -
MNXR96079_c | 2-Oxoglutarate + L-Aspartate <=> Oxaloacetate + L-Glutamate | cytosol | - | Soil761|Soil761.peg.3023 or Soil761|Soil761.peg.3041 or Soil761|Soil761.peg.3744 | -
MNXR101439_c | NAD+ + L-Malate <=> H+ + NADH + Oxaloacetate | cytosol | - | Soil761|Soil761.peg.1910 | -
MNXR102097_c | H+ + Oxaloacetate => CO2 + Pyruvate | cytosol | - | Soil761|Soil761.peg.4031 | -
MNXR95271_c | H+ + 2 Pyruvate => (S)-2-Acetolactate + CO2 | cytosol | - | Soil761|Soil761.peg.1517 or Soil761|Soil761.peg.2426 or Soil761|Soil761.peg.284 or Soil761|Soil761.peg.3857 or Soil761|Soil761.peg.4642 or (Soil761|Soil761.peg.284 and Soil761|Soil761.peg.285) or (Soil761|Soil761.peg.284 and Soil761|Soil761.peg.4642) | -
MNXR97523_c_2 | H+ + (S)-2-Acetolactate + NADPH => (R)-2,3-Dihydroxy-3-methylbutanoate + NADP+ | cytosol | - | Soil761|Soil761.peg.283 | -
MNXR97358_c | (R)-2,3-Dihydroxy-3-methylbutanoate => H2O + 3-Methyl-2-oxobutanoate | cytosol | - | Soil761|Soil761.peg.1120 or Soil761|Soil761.peg.1448 or Soil761|Soil761.peg.286 | -
MNXR100879_c | H2O + Acetyl-CoA + 3-Methyl-2-oxobutanoate => H+ + CoA + 3-Carboxy-3-hydroxy-4-methylpentanoate | cytosol | - | Soil761|Soil761.peg.770 | -
MNXR100826_c | 2-Isopropylmaleate + H2O <=> 3-Carboxy-3-hydroxy-4-methylpentanoate | cytosol | - | Soil761|Soil761.peg.260 and Soil761|Soil761.peg.261 | -
MNXR113536_c | 3-Carboxy-3-hydroxy-4-methylpentanoate => 3-Carboxy-2-hydroxy-4-methylpentanoate | cytosol | - | Soil761|Soil761.peg.261 or Soil761|Soil761.peg.260 | -
MNXR100878_c | NAD+ + 3-Carboxy-2-hydroxy-4-methylpentanoate => H+ + NADH + 3-Carboxy-4-methyl-2-oxopentanoate | cytosol | - | Soil761|Soil761.peg.274 | -
MNXR102180_c | H+ + 3-Carboxy-4-methyl-2-oxopentanoate => CO2 + 4-Methyl-2-oxopentanoate | cytosol | - | none (spontaneous) | -
MNXR96229_c | L-Leucine + 2-Oxoglutarate <=> 4-Methyl-2-oxopentanoate + L-Glutamate | cytosol | - | Soil761|Soil761.peg.273 | -
MNXR102172_c | CoA + 4-Methyl-2-oxopentanoate + NAD+ => NADH + CO2 + Isovaleryl-CoA | cytosol | - | Soil761|Soil761.peg.4366 or (Soil761|Soil761.peg.2235 and Soil761|Soil761.peg.4296) | -
MNXR105214_c | CoA + Ferredoxin (oxidized form 4:2) + 4-Methyl-2-oxopentanoate <=> H+ + CO2 + Ferredoxin (reduced form 4:2) + Isovaleryl-CoA | cytosol | - | - | -
MNXR99484_c | H+ + CO2 + Ferredoxin (reduced form 4:2) => Ferredoxin (oxidized form 4:2) + Formate | cytosol | - | Soil761|Soil761.peg.3284 | -
MNXR100760_c | Ferredoxin (oxidized form 4:2) + 2 H2 + NADP+ <=> 3 H+ + Ferredoxin (reduced form 4:2) + NADPH | cytosol | - | Soil761|Soil761.peg.4400 | -
MNXR100759_c | 3 H+ + NADH + Ferredoxin (reduced form 4:2) => Ferredoxin (oxidized form 4:2) + 2 H2 + NAD+ | cytosol | - | Soil761|Soil761.peg.4400 | -
MNXR101862_c | Ferredoxin (reduced form 4:2) + FADH2 + 2 NAD+ <=> 2 NADH + Ferredoxin (oxidized form 4:2) + FAD | cytosol | - | Soil761|Soil761.peg.489 | -
MNXR102613_c | H2 + O2 + Phenylacetyl-CoA => 1,2-Dihydroxy-1,2-dihydrophenylacetyl-CoA | cytosol | - | (Soil761|Soil761.peg.1369 and Soil761|Soil761.peg.4375 and Soil761|Soil761.peg.4376) or (Soil761|Soil761.peg.2154 and Soil761|Soil761.peg.2155 and Soil761|Soil761.peg.2157 and Soil761|Soil761.peg.2158) or (Soil761|Soil761.peg.2155 and Soil761|Soil761.peg.2156 and Soil761|Soil761.peg.2157 and Soil761|Soil761.peg.2158) or (Soil761|Soil761.peg.2154 and Soil761|Soil761.peg.2155 and Soil761|Soil761.peg.2156 and Soil761|Soil761.peg.2157 and Soil761|Soil761.peg.2158) | -